Phenylalanine metabolism in Bacillus cereus VDM062
Subsystem of AGORA2 Bacillus cereus VDM062, a genome-scale metabolic model of Bacillus cereus VDM062, version 2.01. It holds 18 reactions and 42 genes.

1. 3-deoxy-D-arabino-heptulosonate 7-phosphate synthetase (DDPA), EC 4.1.2.15
   D-Erythrose 4-phosphate + H2O + Phosphoenolpyruvate -> 2-Dehydro-3-deoxy-D-arabino-heptonate 7-phosphate + phosphate  (cytosol)
   Genes: unknown gene and IKS_RS14025 and unknown gene

2. 3-dehydroquinate synthase (DHQS), EC 4.2.3.4
   2-Dehydro-3-deoxy-D-arabino-heptonate 7-phosphate -> 3-Dehydroquinate + phosphate  (cytosol)
   Genes: IKS_RS20905 or WP_002193199.1

3. 3-dehydroquinate dehydratase, irreversible (DHQTi), EC 4.2.1.10
   3-Dehydroquinate -> 3-Dehydroshikimate + H2O  (cytosol)
   Genes: IKS_RS07965 or WP_002015049.1

4. 3-Dehydroshikimate hydro-lyase (DHSKDH), EC 4.2.1.118
   3-Dehydroshikimate -> Protocatechuate + H2O  (cytosol)
   Genes: WP_002193086.1

5. shikimate dehydrogenase (SHK3Dr), EC 1.1.1.25
   3-Dehydroshikimate + H+ + NADPH <-> NADP+ + Shikimate  (cytosol)
   Genes: IKS_RS07300 or WP_002192486.1

6. shikimate kinase (SHKK), EC 2.7.1.71
   ATP + Shikimate -> ADP + H+ + Shikimate 5-phosphate  (cytosol)
   Genes: 1053250.3.1549_1.peg

7. 3-phosphoshikimate 1-carboxyvinyltransferase (PSCVT), EC 2.5.1.19
   Phosphoenolpyruvate + Shikimate 5-phosphate <-> 5-O-(1-Carboxyvinyl)-3-phosphoshikimate + phosphate  (cytosol)
   Genes: 1053250.3.2835.peg or 1053250.3.4274.peg

8. chorismate synthase (CHORS), EC 4.2.3.5
   5-O-(1-Carboxyvinyl)-3-phosphoshikimate -> chorismate + phosphate  (cytosol)
   Genes: 1053250.3.2832_9.peg or 1053250.3.4278_9.peg

9. chorismate mutase (CHORM), EC 5.4.99.5
   chorismate -> Prephenate  (cytosol)
   Genes: 1053250.3.1116_10.peg or 1053250.3.1117_10.peg or 1053250.3.2505_10.peg or 1053250.3.2831_10.peg

10. L-arogenate aminotransferase (LAGAT)
   L-Arogenate + 2-Oxoglutarate <-> L-glutamate + Prephenate  (cytosol)
   Genes: WP_002188891.1 or IKS_RS21695

11. Phenylalanine Transaminase (PHETA1), EC 2.6.1.1, 2.6.1.42, 2.6.1.5, 2.6.1.57, 2.6.1.58, 2.6.1.9
   2-Oxoglutarate + L-phenylalanine <-> L-glutamate + keto-phenylpyruvate  (cytosol)
   Genes: 1053250.3.2104_21.peg or 1053250.3.2121_21.peg or 1053250.3.2742_21.peg or 1053250.3.2833_17_20.peg or 1053250.3.2833_17_20.peg or 1053250.3.3082_21.peg or 1053250.3.3137_21.peg or 1053250.3.3205_21.peg or 1053250.3.3214_21.peg or 1053250.3.3828_21.peg or 1053250.3.4246_16_21.peg or 1053250.3.4246_16_21.peg or 1053250.3.4276_17_20.peg or 1053250.3.4276_17_20.peg or 1053250.3.5635_21.peg or 1053250.3.890_21.peg

12. D-Phenylalanine:2-oxoglutarate aminotransferase (PHEAT)
   2-Oxoglutarate + D-Phenylalanine <-> D-Glutamate + keto-phenylpyruvate  (cytosol)
   Genes: WP_002191188.1 or WP_002189501.1

13. Phenylpyruvate:Oxygen Oxidoreductase (Hydroxylating, Decarboxylating) (PPOR), EC 1.13.11.27
   O2 + keto-phenylpyruvate -> 2-Hydroxyphenylacetate + CO2  (cytosol)
   Genes: (IKS_RS00420 or WP_000810917.1) or (IKS_RS00420 or WP_000810917.1)

14. L-arogenate:2-oxoglutarate aminotransferase (LARGNAT), EC 2.6.1.57
   L-Arogenate + Oxaloacetate <-> L-aspartate + Prephenate  (cytosol)
   Genes: 1053250.3.2104_21.peg or 1053250.3.2121_21.peg or 1053250.3.2742_21.peg or 1053250.3.2833_17_20.peg or 1053250.3.2833_17_20.peg or 1053250.3.3082_21.peg or 1053250.3.3137_21.peg or 1053250.3.3205_21.peg or 1053250.3.3214_21.peg or 1053250.3.3828_21.peg or 1053250.3.4246_16_21.peg or 1053250.3.4246_16_21.peg or 1053250.3.4276_17_20.peg or 1053250.3.4276_17_20.peg or 1053250.3.5635_21.peg or 1053250.3.890_21.peg

15. prephenate dehydratase (PPNDH), EC 4.2.1.51
   H+ + Prephenate -> CO2 + H2O + keto-phenylpyruvate  (cytosol)
   Genes: 1053250.3.1352_13.peg

16. 3,4-dihydroxy-L-phenylalanine:oxygen oxidoreductase (deaminating) (DHLPHEOR)
   2 L-dopa <-> 2 3-(4-hydroxyphenyl)pyruvate + 2 Ammonium  (cytosol)
   Genes: WP_002193256.1

17. HMR_6802, EC 2.1.1.-
   N-methyltyraminium + S-Adenosyl-L-methionine -> Hordenine + S-Adenosyl-L-homocysteine + H+  (cytosol)
   Genes: IKS_RS22405 or WP_002186420.1

18. L-Phenylalanine ammonia-lyase (PhAL)
   L-phenylalanine <-> trans-Cinnamate + Ammonium  (cytosol)
   Genes: IKS_RS11085 or WP_002190402.1

Genes: 1053250.3.1116_10.peg, 1053250.3.1117_10.peg, 1053250.3.2505_10.peg, 1053250.3.2831_10.peg, 1053250.3.2832_9.peg, 1053250.3.4278_9.peg, IKS_RS14025, WP_002193256.1, IKS_RS20905, WP_002193199.1, IKS_RS07965, WP_002015049.1, WP_002193086.1, IKS_RS22405, WP_002186420.1, WP_002188891.1, IKS_RS21695, 1053250.3.2104_21.peg, 1053250.3.2121_21.peg, 1053250.3.2742_21.peg, 1053250.3.2833_17_20.peg, 1053250.3.3082_21.peg, 1053250.3.3137_21.peg, 1053250.3.3205_21.peg, 1053250.3.3214_21.peg, 1053250.3.3828_21.peg, 1053250.3.4246_16_21.peg, 1053250.3.4276_17_20.peg, 1053250.3.5635_21.peg, 1053250.3.890_21.peg, WP_002191188.1, WP_002189501.1, 1053250.3.1352_13.peg, IKS_RS00420, WP_000810917.1, 1053250.3.2835.peg, 1053250.3.4274.peg, IKS_RS11085, WP_002190402.1, IKS_RS07300, WP_002192486.1, 1053250.3.1549_1.peg